Reactions with no subsystem in Arthrobacter aurescens (strain TC1) (part 2 of 6)
Subsystem of Path2Models BMID000000140668, a genome-scale metabolic model of Arthrobacter aurescens (strain TC1). It holds 911 reactions and 675 genes.

reaction | equation | compartment | EC | gene rule | PMID
MNXR37333_i | 2 H(+) + 2 S-sulfanylglutathionate(1-) ⇌ bisorganyltrisulfane + hydrogen sulfide | intracellular | - | - | -
MNXR63990_i | 2 5'-deoxyadenosine + 2 L-methionine zwitterion + a [lipoyl-carrier protein] N6-lipoyl-L-lysine ⇌ 2 S-adenosyl-L-methionine + a [lipoyl-carrier protein] N6-octanoyl-L-lysine + 2 hydrogen sulfide | intracellular | 2.8.1.8 | MetaCyc_GI59_1747_MONOMER or MetaCyc_GI59_4001_MONOMER | -
MNXR63877_i | ATP + octanoate + lipoylprotein ⇌ diphosphate(3-) + AMP + a [lipoyl-carrier protein] N6-octanoyl-L-lysine | intracellular | - | MetaCyc_GI59_2129_MONOMER | -
MNXR63989_i | an octanoyl-[acp] + lipoylprotein ⇌ a [lipoyl-carrier protein] N6-octanoyl-L-lysine + holo-[acyl-carrier protein] | intracellular | 2.3.1.181 | MetaCyc_GI59_1748_MONOMER | -
MNXR37883_i | CO(2) + a 3-oxo-dodecanoyl-[acp] + holo-[acyl-carrier protein] ⇌ a decanoyl-[acp] + a malonyl-[acp] | intracellular | 2.3.1.41 | MetaCyc_GI59_1998_MONOMER or MetaCyc_GI59_2336_MONOMER or MetaCyc_GI59_2435_MONOMER or MetaCyc_GI59_2437_MONOMER | -
MNXR23951_i | H(+) + NADH(2-) + a trans-Δ2-decenoyl-[acp] ⇌ a decanoyl-[acp] + NAD(+) | intracellular | 1.3.1.9 | - | -
MNXR63795_i | H(+) + a decanoyl-[acp] + malonyl-CoA ⇌ CoA + CO(2) + a 3-oxo-dodecanoyl-[acp] | intracellular | 2.3.1.41 | MetaCyc_GI59_1998_MONOMER or MetaCyc_GI59_2336_MONOMER or MetaCyc_GI59_2435_MONOMER or MetaCyc_GI59_2437_MONOMER | -
MNXR23874_i | H(+) + NADPH + a 3-oxo-dodecanoyl-[acp] ⇌ a (R)-3-hydroxydodecanoyl-[acp] + NADP(+) | intracellular | 1.1.1.100 | MetaCyc_GI59_876_MONOMER or MetaCyc_GI59_877_MONOMER or MetaCyc_GI59_2331_MONOMER | -
MNXR23875_i | H2O + a trans dodec-2-enoyl-[acp] ⇌ a (R)-3-hydroxydodecanoyl-[acp] | intracellular | 4.2.1.59 | - | -
MNXR62742_i | H(+) + NADPH + a 3-oxo-docosapentaenoyl [acp] ⇌ NADP(+) + 3R-hydroxy-docosapentaenoyl [acp] | intracellular | 1.1.1.100 | MetaCyc_GI59_1930_MONOMER or MetaCyc_GI59_2120_MONOMER or MetaCyc_GI59_2141_MONOMER | -
MNXR64056_i | H(+) + a cis,cis-delta7,25-3-oxo-C44:2-[acp] + NADPH ⇌ a cis,cis-delta7,25-3-hydroxyC44:2-[acp] + NADP(+) | intracellular | 1.1.1.100 | MetaCyc_GI59_876_MONOMER or MetaCyc_GI59_877_MONOMER or MetaCyc_GI59_2331_MONOMER or MetaCyc_GI59_1930_MONOMER or MetaCyc_GI59_2120_MONOMER or MetaCyc_GI59_2141_MONOMER | -
MNXR64080_i | H(+) + a cis-delta5-3-oxo-C24:1-[acp] + NADPH ⇌ a cis-delta5-3-hydroxyC24:1-[acp] + NADP(+) | intracellular | 1.1.1.100 | MetaCyc_GI59_1930_MONOMER or MetaCyc_GI59_2120_MONOMER or MetaCyc_GI59_2141_MONOMER | -
MNXR23932_i | H(+) + a 3-oxo-stearoyl-[acp] + NADPH ⇌ a (R)-3-hydroxystearoyl-[acp] + NADP(+) | intracellular | 1.1.1.100 | MetaCyc_GI59_1930_MONOMER or MetaCyc_GI59_2120_MONOMER or MetaCyc_GI59_2141_MONOMER | -
MNXR23933_i | a trans-octadec-2-enoyl-[acp] + H2O ⇌ a (R)-3-hydroxystearoyl-[acp] | intracellular | 4.2.1.59 | - | -
MNXR64017_i | H(+) + a cis,cis-delta15,33-3-oxo-C52:2-[acp] + NADPH ⇌ a cis,cis-delta15,33-3-hydroxy C52:2-[acp] + NADP(+) | intracellular | 1.1.1.100 | MetaCyc_GI59_876_MONOMER or MetaCyc_GI59_877_MONOMER or MetaCyc_GI59_2331_MONOMER or MetaCyc_GI59_1930_MONOMER or MetaCyc_GI59_2120_MONOMER or MetaCyc_GI59_2141_MONOMER | -
MNXR64024_i | H(+) + a cis,cis-delta5,23-3-oxo-C42:2-[acp] + NADPH ⇌ a cis,cis-delta5,23-3-hydroxyC42:2-[acp] + NADP(+) | intracellular | 1.1.1.100 | MetaCyc_GI59_876_MONOMER or MetaCyc_GI59_877_MONOMER or MetaCyc_GI59_2331_MONOMER or MetaCyc_GI59_1930_MONOMER or MetaCyc_GI59_2120_MONOMER or MetaCyc_GI59_2141_MONOMER | -
MNXR5632_i | H(+) + oxalatosuccinate(3-) + NADPH ⇌ D-threo-isocitrate(3-) + NADP(+) | intracellular | 1.1.1.-, 1.1.1.42 | MetaCyc_GI59_1201_MONOMER | -
MNXR3069_i | D-threo-isocitrate(3-) + NADP(+) ⇌ CO(2) + 2-oxoglutarate + NADPH | intracellular | 1.1.1.42 | MetaCyc_GI59_1201_MONOMER | -
MNXR62712_i | H(+) + 2-oxoglutarate + an aminated amine donor ⇌ L-glutamate + a deaminated amine donor | intracellular | 2.6.1.- | - | -
MNXR62456_i | H(+) + an aminated amine donor + 3-[(1S)-cyclohex-3-en-1-yl)]-2-oxopropanoate ⇌ L-3-cyclohex-2'-enylalanine + a deaminated amine donor | intracellular | 2.6.1.- | - | -
MNXR62457_i | H(+) + 2 CoA + CO(2) + salinosporamide A ⇌ chloroethylmalonyl-CoA + L-3-cyclohex-2'-enylalanine + acetyl-CoA(4-) | intracellular | - | MetaCyc_GI59_4363_MONOMER | -
MNXR21672_i | NADH(2-) + 4-chloro-crotonyl-CoA + CO(2) ⇌ chloroethylmalonyl-CoA + NAD(+) | intracellular | 1.1.1.- | - | -
MNXR23952_i | H(+) + NADH(2-) + a trans dodec-2-enoyl-[acp] ⇌ a dodecanoyl-[acp] + NAD(+) | intracellular | 1.3.1.9 | - | -
MNXR63796_i | H(+) + a dodecanoyl-[acp] + malonyl-CoA ⇌ CoA + CO(2) + a 3-oxo-myristoyl-[acp] | intracellular | 2.3.1.41 | MetaCyc_GI59_1998_MONOMER or MetaCyc_GI59_2336_MONOMER or MetaCyc_GI59_2435_MONOMER or MetaCyc_GI59_2437_MONOMER | -
MNXR23878_i | H(+) + NADPH + a 3-oxo-myristoyl-[acp] ⇌ NADP(+) + an (3R)-3-hydroxymyristoyl-[acp] | intracellular | 1.1.1.100 | MetaCyc_GI59_876_MONOMER or MetaCyc_GI59_877_MONOMER or MetaCyc_GI59_2331_MONOMER | -
MNXR23879_i | H2O + a trans tetradec-2-enoyl-[acp] ⇌ an (3R)-3-hydroxymyristoyl-[acp] | intracellular | 4.2.1.59 | MetaCyc_GI59_2333_MONOMER | -
MNXR24442_i | NADPH + a 3-oxo-behenoyl-[acp] ⇌ NADP(+) + a (R)-3-hydroxybehenoyl-[acp] | intracellular | 1.1.1.100 | MetaCyc_GI59_1930_MONOMER or MetaCyc_GI59_2120_MONOMER or MetaCyc_GI59_2141_MONOMER or MetaCyc_GI59_876_MONOMER or MetaCyc_GI59_877_MONOMER or MetaCyc_GI59_2331_MONOMER | -
MNXR19616_i | H(+) + NADPH + a 3-oxoacyl-[acp] ⇌ NADP(+) + a (3R)-3-hydroxyacyl-[acyl-carrier protein] | intracellular | 1.1.1.100 | MetaCyc_GI59_876_MONOMER or MetaCyc_GI59_877_MONOMER or MetaCyc_GI59_2331_MONOMER or MetaCyc_GI59_1930_MONOMER or MetaCyc_GI59_2120_MONOMER or MetaCyc_GI59_2141_MONOMER | -
MNXR19611_i | H2O + a trans-2-enoyl-[acyl-carrier protein] ⇌ a (3R)-3-hydroxyacyl-[acyl-carrier protein] | intracellular | 4.2.1.59 | - | -
MNXR21510_i | H(+) + a 3-oxo-pimelyl-[acp] methyl ester + NADPH ⇌ a 3R-hydroxypimelyl-[acp] methyl ester + NADP(+) | intracellular | 1.1.1.100 | MetaCyc_GI59_876_MONOMER or MetaCyc_GI59_877_MONOMER or MetaCyc_GI59_2331_MONOMER | -
MNXR21511_i | a 3R-hydroxypimelyl-[acp] methyl ester ⇌ an enoylpimelyl-[acp] methyl ester + H2O | intracellular | 4.2.1.59 | - | -
MNXR21512_i | H(+) + an enoylpimelyl-[acp] methyl ester + NADPH ⇌ a pimelyl-[acp] methyl ester + NADP(+) | intracellular | 1.3.1.10 | - | -
MNXR21513_i | H(+) + a pimelyl-[acp] + methanol ⇌ a pimelyl-[acp] methyl ester + H2O | intracellular | 3.1.1.85 | - | -
MNXR64040_i | H(+) + a cis,cis-delta7,19-3-oxo-C38:2-[acp] + NADPH ⇌ a cis,cis-delta7,19-3-hydroxyC38:2-[acp] + NADP(+) | intracellular | 1.1.1.100 | MetaCyc_GI59_876_MONOMER or MetaCyc_GI59_877_MONOMER or MetaCyc_GI59_2331_MONOMER or MetaCyc_GI59_1930_MONOMER or MetaCyc_GI59_2120_MONOMER or MetaCyc_GI59_2141_MONOMER | -
MNXR64074_i | H(+) + a cis,cis-delta21,39-3-oxo-C58:2-[acp] + NADPH ⇌ a cis,cis-delta21,39-3-hydroxyC58:2-[acp] + NADP(+) | intracellular | 1.1.1.100 | MetaCyc_GI59_876_MONOMER or MetaCyc_GI59_877_MONOMER or MetaCyc_GI59_2331_MONOMER or MetaCyc_GI59_1930_MONOMER or MetaCyc_GI59_2120_MONOMER or MetaCyc_GI59_2141_MONOMER | -
MNXR64085_i | H(+) + a cis,cis-delta11,29-3-oxo-C48:2-[acp] + NADPH ⇌ a cis,cis-delta11,29-3-hydroxy C48:2-[acp] + NADP(+) | intracellular | 1.1.1.100 | MetaCyc_GI59_876_MONOMER or MetaCyc_GI59_877_MONOMER or MetaCyc_GI59_2331_MONOMER or MetaCyc_GI59_1930_MONOMER or MetaCyc_GI59_2120_MONOMER or MetaCyc_GI59_2141_MONOMER | -
MNXR64091_i | H(+) + a cis,cis-delta19,31-3-oxo-C50:2-[acp] + NADPH ⇌ a cis,cis-delta19,31-3-hydroxyC50:2-[acp] + NADP(+) | intracellular | 1.1.1.100 | MetaCyc_GI59_876_MONOMER or MetaCyc_GI59_877_MONOMER or MetaCyc_GI59_2331_MONOMER or MetaCyc_GI59_1930_MONOMER or MetaCyc_GI59_2120_MONOMER or MetaCyc_GI59_2141_MONOMER | -
MNXR20965_i | H(+) + a 3-oxo-cis-Δ7-tetradecenoyl-[acp] + NADPH ⇌ a 3R-hydroxy cis Δ7-tetradecenoyl-[acp] + NADP(+) | intracellular | 1.1.1.100 | MetaCyc_GI59_876_MONOMER or MetaCyc_GI59_877_MONOMER or MetaCyc_GI59_2331_MONOMER or MetaCyc_GI59_1930_MONOMER or MetaCyc_GI59_2120_MONOMER or MetaCyc_GI59_2141_MONOMER | -
MNXR20966_i | a 3R-hydroxy cis Δ7-tetradecenoyl-[acp] ⇌ a trans-Δ3-cis-Δ7-tetradecenoyl-[acp] + H2O | intracellular | 4.2.1.59 | - | -
MNXR23892_i | H(+) + a 3-oxo-cis-vaccenoyl-[acp] + NADPH ⇌ a (R)-3-hydroxy-cis-vaccenoyl-[acp] + NADP(+) | intracellular | 1.1.1.100 | MetaCyc_GI59_876_MONOMER or MetaCyc_GI59_877_MONOMER or MetaCyc_GI59_2331_MONOMER | -
MNXR23893_i | a (R)-3-hydroxy-cis-vaccenoyl-[acp] ⇌ a cis-vaccen-2-enoyl-[acp] + H2O | intracellular | 4.2.1.59 | - | -
MNXR64031_i | H(+) + a cis,cis-delta13,25-3-oxo-C44:2-[acp] + NADPH ⇌ a cis,cis-delta13,25-3-hydroxyC44:2-[acp] + NADP(+) | intracellular | 1.1.1.100 | MetaCyc_GI59_876_MONOMER or MetaCyc_GI59_877_MONOMER or MetaCyc_GI59_2331_MONOMER or MetaCyc_GI59_1930_MONOMER or MetaCyc_GI59_2120_MONOMER or MetaCyc_GI59_2141_MONOMER | -
MNXR64012_i | H(+) + a cis-delta19-3-oxo-C38:1-[acp] + NADPH ⇌ a cis-delta19-3-hydroxyC38:1-[acp] + NADP(+) | intracellular | 1.1.1.100 | MetaCyc_GI59_876_MONOMER or MetaCyc_GI59_877_MONOMER or MetaCyc_GI59_2331_MONOMER | -
MNXR64043_i | H(+) + a cis-delta21-3-oxo-C40:1-[acp] + NADPH ⇌ a cis-delta21-3-hydroxyC40:1-[acp] + NADP(+) | intracellular | 1.1.1.100 | MetaCyc_GI59_876_MONOMER or MetaCyc_GI59_877_MONOMER or MetaCyc_GI59_2331_MONOMER | -
MNXR64021_i | H(+) + a cis-delta11-3-oxo-C30:1-[acp] + NADPH ⇌ a cis-delta11-3-hydroxyC30:1-[acp] + NADP(+) | intracellular | 1.1.1.100 | MetaCyc_GI59_876_MONOMER or MetaCyc_GI59_877_MONOMER or MetaCyc_GI59_2331_MONOMER | -
MNXR64035_i | H(+) + a cis-delta9-3-oxo-C28:1-[acp] + NADPH ⇌ a cis-delta9-3-hydroxyC28:1-[acp] + NADP(+) | intracellular | 1.1.1.100 | MetaCyc_GI59_876_MONOMER or MetaCyc_GI59_877_MONOMER or MetaCyc_GI59_2331_MONOMER | -
MNXR64079_i | H(+) + a cis,cis-delta17,29-3-oxo-C48:2-[acp] + NADPH ⇌ a cis,cis-delta17,29-3-hydroxyC48:2-[acp] + NADP(+) | intracellular | 1.1.1.100 | MetaCyc_GI59_876_MONOMER or MetaCyc_GI59_877_MONOMER or MetaCyc_GI59_2331_MONOMER or MetaCyc_GI59_1930_MONOMER or MetaCyc_GI59_2120_MONOMER or MetaCyc_GI59_2141_MONOMER | -
MNXR21506_i | H(+) + a 3-oxo-glutaryl-[acp] methyl ester + NADPH ⇌ a 3R-hydroxyglutaryl-[acp] methyl ester + NADP(+) | intracellular | 1.1.1.100 | MetaCyc_GI59_876_MONOMER or MetaCyc_GI59_877_MONOMER or MetaCyc_GI59_2331_MONOMER | -
MNXR21507_i | a 3R-hydroxyglutaryl-[acp] methyl ester ⇌ an enoylglutaryl-[acp] methyl ester + H2O | intracellular | 4.2.1.59 | - | -
MNXR21508_i | H(+) + an enoylglutaryl-[acp] methyl ester + NADPH ⇌ a glutaryl-[acp] methyl ester + NADP(+) | intracellular | 1.3.1.10 | - | -
MNXR37413_i | a 3-oxo-pimelyl-[acp] methyl ester + CO(2) + holo-[acyl-carrier protein] ⇌ a glutaryl-[acp] methyl ester + a malonyl-[acp] | intracellular | 2.3.1.41 | MetaCyc_GI59_1998_MONOMER or MetaCyc_GI59_2336_MONOMER or MetaCyc_GI59_2435_MONOMER or MetaCyc_GI59_2437_MONOMER | -
MNXR64018_i | a cis-delta19-C38:1-[acp] + a malonyl-[acp] ⇌ a cis-delta21-3-oxo-C40:1-[acp] + CO(2) + holo-[acyl-carrier protein] | intracellular | 2.3.1.41 | MetaCyc_GI59_1998_MONOMER or MetaCyc_GI59_2336_MONOMER or MetaCyc_GI59_2435_MONOMER or MetaCyc_GI59_2437_MONOMER | -
RXN3O-1803 | a palmitoyl-[acp] + a malonyl-[acp] ⇌ a 3-oxo-stearoyl-[acp] + CO(2) + holo-[acyl-carrier protein] | intracellular | - | MetaCyc_GI59_1998_MONOMER or MetaCyc_GI59_2336_MONOMER or MetaCyc_GI59_2435_MONOMER or MetaCyc_GI59_2437_MONOMER | -
MNXR63788_i | H(+) + a palmitoyl-[acp] + malonyl-CoA ⇌ a 3-oxo-stearoyl-[acp] + CoA + CO(2) | intracellular | 2.3.1.41 | MetaCyc_GI59_1998_MONOMER or MetaCyc_GI59_2336_MONOMER or MetaCyc_GI59_2435_MONOMER or MetaCyc_GI59_2437_MONOMER | -
MNXR63733_i | H(+) + diphosphate(3-) + CO(2) + demethylmenaquinol-11 ⇌ H(+) + all-trans-undecaprenyl diphosphate(3-) + 1,4-dihydroxy-2-naphthoate | intracellular | 2.5.1.74 | - | -
MNXR63732_i | H(+) + diphosphate(3-) + CO(2) + demethylmenaquinol-10 ⇌ H(+) + all-trans-decaprenyl diphosphate + 1,4-dihydroxy-2-naphthoate | intracellular | 2.5.1.74 | - | -
MNXR55224_i | H(+) + 1,4-dihydroxy-2-naphthoate + all-trans-Octaprenyl diphosphate ⇌ diphosphate(3-) + CO(2) + 2-demethylmenaquinol-8 | intracellular | 2.5.1.74 | MetaCyc_GI59_3276_MONOMER | -
MNXR710_i | H(+) + S-adenosyl-L-homocysteine + menaquinol-8 ⇌ S-adenosyl-L-methionine + 2-demethylmenaquinol-8 | intracellular | 2.1.1.163 | MetaCyc_GI59_740_MONOMER or MetaCyc_GI59_3101_MONOMER or MetaCyc_GI59_3907_MONOMER | -
MNXR49040_i | H(+) + biotin + 2 5'-deoxyadenosine + 2 L-methionine zwitterion + an unsulfurated sulfur acceptor ⇌ dethiobiotin(1-) + 2 S-adenosyl-L-methionine + S-sulfanyl-[acceptor] | intracellular | 2.8.1.6 | MetaCyc_GI59_1091_MONOMER | -
MNXR49618_i | an L-cysteine desulfurase + S-sulfanyl-[acceptor] ⇌ an [L-cysteine desulfurase]-S-sulfanyl-L-cysteine + a sulfur acceptor | intracellular | - | MetaCyc_GI59_1350_MONOMER or MetaCyc_GI59_2530_MONOMER | -
MNXR24160_i | L-cysteine zwitterion + an L-cysteine desulfurase ⇌ L-alanine zwitterion + an [L-cysteine desulfurase]-S-sulfanyl-L-cysteine | intracellular | 2.8.1.7 | MetaCyc_GI59_1350_MONOMER or MetaCyc_GI59_2530_MONOMER | -
MNXR22265_i | AMP + an L-cysteine desulfurase + a thiocarboxy-adenylated-[ThiS-Protein] ⇌ an [L-cysteine desulfurase]-S-sulfanyl-L-cysteine + a carboxy-adenylated-[ThiS sulfur-carrier protein] | intracellular | - | - | -
MNXR22178_i | a carboxy-adenylated small subunit of molybdopterin synthase + an [L-cysteine desulfurase]-S-sulfanyl-L-cysteine ⇌ a thiocarboxylated small subunit of molybdopterin synthase + AMP + an L-cysteine desulfurase | intracellular | 2.8.1.11 | - | -
MNXR63500_i | 2 a small subunit of molybdopterin synthase + molybdopterin(3-) ⇌ 2 a thiocarboxylated small subunit of molybdopterin synthase + precursor Z + H2O | intracellular | 2.8.1.12 | - | -
MNXR9544_i | diphosphate(3-) + precursor Z ⇌ GTP | intracellular | 4.1.99.18 | MetaCyc_GI59_1574_MONOMER | -
MNXR24016_i | a ThiI sulfur-carrier protein + AMP + a thiocarboxy-adenylated-[ThiS-Protein] ⇌ a [ThiI sulfur-carrier protein]-S-sulfanylcysteine + a carboxy-adenylated-[ThiS sulfur-carrier protein] | intracellular | - | - | -
MNXR49832_i | L-cysteine zwitterion + a [ThiI sulfur-carrier protein]-L-cysteine ⇌ a [ThiI sulfur-carrier protein]-S-sulfanylcysteine + L-alanine zwitterion | intracellular | 2.8.1.7 | MetaCyc_GI59_1350_MONOMER or MetaCyc_GI59_2530_MONOMER | -
MNXR62633_i | H(+) + L-cysteine zwitterion + a sulfur acceptor ⇌ L-alanine zwitterion + S-sulfanyl-[acceptor] | intracellular | 2.8.1.7 | MetaCyc_GI59_1350_MONOMER or MetaCyc_GI59_2530_MONOMER | -
MNXR49860_i | H(+) + S-adenosyl-L-homocysteine + 5'-deoxyadenosine + L-methionine zwitterion + an unsulfurated sulfur acceptor + 2-methylthio-N-6-isopentyl adenosine-37 tRNA ⇌ 2 S-adenosyl-L-methionine + N-6-isopentyl adenosine-37 tRNA + S-sulfanyl-[acceptor] | intracellular | 2.8.1.- | MetaCyc_GI59_1596_MONOMER | -
MNXR57541_i | H(+) + S-adenosyl-L-homocysteine + N1-methylguanine9 in tRNA ⇌ guanine9 in tRNA + S-adenosyl-L-methionine | intracellular | 2.1.1.221 | MetaCyc_GI59_2448_MONOMER | -
MNXR57540_i | H(+) + S-adenosyl-L-homocysteine + N1-methylguanine37 in tRNA ⇌ guanine37 in tRNA + S-adenosyl-L-methionine | intracellular | 2.1.1.228 | MetaCyc_GI59_2448_MONOMER | -
R02961 | H(+) + DNA-6-Methyl-Amino-Purines + S-adenosyl-L-homocysteine ⇌ DNA-Adenines + S-adenosyl-L-methionine | intracellular | 2.1.1.72 | MetaCyc_GI59_2769_MONOMER | -
MNXR57577_i | 3 H(+) + 5'-deoxyadenosine + formate + L-methionine zwitterion + 4-amino-2-methyl-5-phosphonatomethylpyrimidine(2-) + carbon monoxide ⇌ S-adenosyl-L-methionine + 5-amino-1-(5-phosphonato-D-ribosyl)imidazol-3-ium | intracellular | 4.1.99.17 | MetaCyc_GI59_4474_MONOMER | -
MNXR62389_i | S-adenosyl-L-homocysteine + malonyl-CoA methyl ester ⇌ S-adenosyl-L-methionine + malonyl-CoA | intracellular | 2.1.1.197 | - | -
MNXR63875_i | a biotinylated [BCCP dimer] + malonyl-CoA ⇌ a carboxylated-biotinylated [BCCP dimer] + acetyl-CoA(4-) | intracellular | 6.4.1.2 | MetaCyc_GI59_54_MONOMER | -
MNXR20175_i | H(+) + a carboxylated-biotinylated [BCCP dimer] + ADP + phosphate ⇌ ATP + bicarbonate + a biotinylated [BCCP dimer] | intracellular | 6.3.4.14 | MetaCyc_GI59_1410_MONOMER or MetaCyc_GI59_1529_MONOMER | -
MNXR62331_i | H(+) + NADH(2-) + bicarbonate + propanoyl-CoA ⇌ CoA + H2O + NAD(+) + (S)-methylmalonate semialdehyde | intracellular | 1.2.1.27 | MetaCyc_GI59_650_MONOMER | -
RXN-14056 | (R)-methylmalonate-semialdehyde ⇌ (S)-methylmalonate semialdehyde | intracellular | - | - | -
MNXR23949_i | H(+) + NADH(2-) + a trans hex-2-enoyl-[acp] ⇌ a hexanoyl-[acp] + NAD(+) | intracellular | 1.3.1.9 | - | -
MNXR63793_i | H(+) + a hexanoyl-[acp] + malonyl-CoA ⇌ CoA + CO(2) + a 3-oxo-octanoyl-[acp] | intracellular | 2.3.1.41 | MetaCyc_GI59_1998_MONOMER or MetaCyc_GI59_2336_MONOMER or MetaCyc_GI59_2435_MONOMER or MetaCyc_GI59_2437_MONOMER | -
MNXR23868_i | H(+) + NADPH + a 3-oxo-octanoyl-[acp] ⇌ a (R)-3-hydroxyoctanoyl-[acp] + NADP(+) | intracellular | 1.1.1.100 | MetaCyc_GI59_876_MONOMER or MetaCyc_GI59_877_MONOMER or MetaCyc_GI59_2331_MONOMER | -
MNXR20007_i | H2O + a trans oct-2-enoyl-[acp] ⇌ a (R)-3-hydroxyoctanoyl-[acp] | intracellular | 4.2.1.59 | - | -
MNXR23888_i | H(+) + a 3-oxo-petroslinoyl-[acp] + NADPH ⇌ a (R)-3-hydroxypetroselinoyl-[acp] + NADP(+) | intracellular | 1.1.1.100 | MetaCyc_GI59_876_MONOMER or MetaCyc_GI59_877_MONOMER or MetaCyc_GI59_2331_MONOMER | -
MNXR64039_i | H(+) + a cis-delta13-3-oxo-C32:1-[acp] + NADPH ⇌ a cis-delta13-3-hydroxyC32:1-[acp] + NADP(+) | intracellular | 1.1.1.100 | MetaCyc_GI59_876_MONOMER or MetaCyc_GI59_877_MONOMER or MetaCyc_GI59_2331_MONOMER | -
MNXR64051_i | H(+) + a cis-delta15-3-oxo-C34:1-[acp] + NADPH ⇌ a cis-delta15-3-hydroxyC34:1-[acp] + NADP(+) | intracellular | 1.1.1.100 | MetaCyc_GI59_876_MONOMER or MetaCyc_GI59_877_MONOMER or MetaCyc_GI59_2331_MONOMER | -
MNXR64059_i | H(+) + a cis,cis-delta19,37-3-oxo-C56:2-[acp] + NADPH ⇌ a cis,cis-delta19,37-3-hydroxy-C56:2-[acp] + NADP(+) | intracellular | 1.1.1.100 | MetaCyc_GI59_876_MONOMER or MetaCyc_GI59_877_MONOMER or MetaCyc_GI59_2331_MONOMER or MetaCyc_GI59_1930_MONOMER or MetaCyc_GI59_2120_MONOMER or MetaCyc_GI59_2141_MONOMER | -
MNXR64065_i | H(+) + a cis,cis-delta15,27-3-oxo-C46:2-[acp] + NADPH ⇌ a cis,cis-delta15,27-3-hydroxyC46:2-[acp] + NADP(+) | intracellular | 1.1.1.100 | MetaCyc_GI59_876_MONOMER or MetaCyc_GI59_877_MONOMER or MetaCyc_GI59_2331_MONOMER or MetaCyc_GI59_1930_MONOMER or MetaCyc_GI59_2120_MONOMER or MetaCyc_GI59_2141_MONOMER | -
MNXR64073_i | H(+) + a cis,cis-delta9,27-3-oxo-C46:2-[acp] + NADPH ⇌ a cis,cis-delta9,27-3-hydroxyC46:2-[acp] + NADP(+) | intracellular | 1.1.1.100 | MetaCyc_GI59_876_MONOMER or MetaCyc_GI59_877_MONOMER or MetaCyc_GI59_2331_MONOMER or MetaCyc_GI59_1930_MONOMER or MetaCyc_GI59_2120_MONOMER or MetaCyc_GI59_2141_MONOMER | -
MNXR64052_i | H(+) + a cis-delta7-3-oxo-C26:1-[acp] + NADPH ⇌ a cis-delta7-3-hydroxyC26:1-[acp] + NADP(+) | intracellular | 1.1.1.100 | MetaCyc_GI59_876_MONOMER or MetaCyc_GI59_877_MONOMER or MetaCyc_GI59_2331_MONOMER | -
MNXR64011_i | H(+) + a cis,cis-delta13,31-3-oxo-C50:2-[acp] + NADPH ⇌ a cis,cis-delta13,31-3-hydroxy C50:2-[acp] + NADP(+) | intracellular | 1.1.1.100 | MetaCyc_GI59_876_MONOMER or MetaCyc_GI59_877_MONOMER or MetaCyc_GI59_2331_MONOMER or MetaCyc_GI59_1930_MONOMER or MetaCyc_GI59_2120_MONOMER or MetaCyc_GI59_2141_MONOMER | -
MNXR64037_i | H(+) + a cis,cis-delta9,21-3-oxo-C40:2-[acp] + NADPH ⇌ a cis,cis-delta9,21-3-hydroxyC40:2-[acp] + NADP(+) | intracellular | 1.1.1.100 | MetaCyc_GI59_876_MONOMER or MetaCyc_GI59_877_MONOMER or MetaCyc_GI59_2331_MONOMER or MetaCyc_GI59_1930_MONOMER or MetaCyc_GI59_2120_MONOMER or MetaCyc_GI59_2141_MONOMER | -
MNXR64025_i | H(+) + a cis,cis-delta17,35-3-oxo-C54:2-[acp] + NADPH ⇌ a cis,cis-delta17,35-3-hydroxyC54:2-[acp] + NADP(+) | intracellular | 1.1.1.100 | MetaCyc_GI59_876_MONOMER or MetaCyc_GI59_877_MONOMER or MetaCyc_GI59_2331_MONOMER or MetaCyc_GI59_1930_MONOMER or MetaCyc_GI59_2120_MONOMER or MetaCyc_GI59_2141_MONOMER | -
MNXR64058_i | H(+) + a cis,cis-delta5,17-3-oxo-C36:2-[acp] + NADPH ⇌ a cis,cis-delta5,17-3-hydroxyC36:2[acp] + NADP(+) | intracellular | 1.1.1.100 | MetaCyc_GI59_876_MONOMER or MetaCyc_GI59_877_MONOMER or MetaCyc_GI59_2331_MONOMER or MetaCyc_GI59_1930_MONOMER or MetaCyc_GI59_2120_MONOMER or MetaCyc_GI59_2141_MONOMER | -
MNXR64075_i | H(+) + a cis,cis-delta11,23-3-oxo-C42:2-[acp] + NADPH ⇌ a cis,cis-delta11,23-3-hydroxyC42:2-[acp] + NADP(+) | intracellular | 1.1.1.100 | MetaCyc_GI59_876_MONOMER or MetaCyc_GI59_877_MONOMER or MetaCyc_GI59_2331_MONOMER or MetaCyc_GI59_1930_MONOMER or MetaCyc_GI59_2120_MONOMER or MetaCyc_GI59_2141_MONOMER | -
reduced-riboflavin:NADP+ oxidoreductase | 2 H(+) + riboflavin + NADPH ⇌ H(+) + reduced riboflavin + NADP(+) | intracellular | 1.5.1.30, 1.5.1.41 | MetaCyc_GI59_3879_MONOMER or MetaCyc_GI59_4019_MONOMER | -
NADPH2:quinone oxidoreductase | a quinone + NADPH ⇌ NADP(+) + semiquinone | intracellular | 1.6.5.5 | MetaCyc_GI59_846_MONOMER or MetaCyc_GI59_1252_MONOMER or MetaCyc_GI59_1629_MONOMER or MetaCyc_GI59_3966_MONOMER | -
NADPH:quinone oxidoreductase | H(+) + a quinone + NADPH ⇌ a quinol + NADP(+) | intracellular | 1.6.5.10, 1.6.5.2 | MetaCyc_GI59_846_MONOMER or MetaCyc_GI59_1252_MONOMER or MetaCyc_GI59_1629_MONOMER or MetaCyc_GI59_3966_MONOMER | -
MNXR37177_i | a quinone + (S)-malate ⇌ a quinol + oxaloacetate | intracellular | 1.1.5.4 | MetaCyc_GI59_2519_MONOMER | -
MNXR62608_i | CO(2) + phosphoenolpyruvate + IDP ⇌ ITP(3-) + oxaloacetate | intracellular | 4.1.1.32 | MetaCyc_GI59_832_MONOMER | -
MNXR52452_i | a menaquinol + oxaloacetate ⇌ a menaquinone + (S)-malate | intracellular | 1.1.5.4 | - | -
MNXR52112_i | succinate(2-) + a menaquinone ⇌ a menaquinol + fumarate(2-) | intracellular | 1.3.5.4 | MetaCyc_GI59_1245_MONOMER | -
MNXR63934_i | protoporphyrinogen(2-) + 3 a menaquinone ⇌ 3 a menaquinol + Protoporphyrin | intracellular | 1.3.5.3 | - | -
MNXR64189_i | succinate(2-) + L-glutamine residue ⇌ an ubiquinol + fumarate(2-) | intracellular | 1.3.5.1 | MetaCyc_GI59_1247_MONOMER or MetaCyc_GI59_1245_MONOMER | -
MNXR63940_i | nitrite + H2O + L-glutamine residue ⇌ an ubiquinol + nitrate | intracellular | 1.7.99.4 | MetaCyc_GI59_1407_MONOMER | -
MNXR63900_i | L-glutamine residue + sn-glycerol 3-phosphate(2-) ⇌ an ubiquinol + glycerone phosphate | intracellular | 1.1.5.3 | MetaCyc_GI59_2860_MONOMER | -
MNXR63984_i | H(+) + an ubiquinol + (S)-1-pyrroline-5-carboxylate ⇌ L-proline + L-glutamine residue | intracellular | - | MetaCyc_GI59_671_MONOMER | -
MNXR61961_i | beta-D-glucose + L-glutamine residue ⇌ an ubiquinol + D-glucono-1,5-lactone | intracellular | 1.1.5.2 | MetaCyc_GI59_2512_MONOMER | -
MNXR62394_i | H2O + pyruvate + L-glutamine residue ⇌ CO(2) + an ubiquinol + acetate | intracellular | 1.2.5.1 | MetaCyc_GI59_2010_MONOMER or MetaCyc_GI59_2432_MONOMER | -
MNXR63948_i | (S)-dihydroorotate + L-glutamine residue ⇌ an ubiquinol + orotate | intracellular | 1.3.5.2, 1.3.99.11 | MetaCyc_GI59_2219_MONOMER | -
MNXR61449_i | 2 a reduced c-type cytochrome + L-glutamine residue ⇌ an ubiquinol + 2 ferricytochrome c | intracellular | 1.10.2.2 | MetaCyc_GI59_2209_MONOMER or MetaCyc_GI59_2210_MONOMER | -
MNXR62271_i | ethanol + L-glutamine residue ⇌ an ubiquinol + acetaldehyde | intracellular | 1.1.5.5 | MetaCyc_GI59_4723_MONOMER or MetaCyc_GI59_4266_MONOMER or MetaCyc_GI59_1866_MONOMER or MetaCyc_GI59_3581_MONOMER or MetaCyc_GI59_3586_MONOMER | -
MNXR63912_i | H(+) + NADH(2-) + L-glutamine residue ⇌ an ubiquinol + NAD(+) | intracellular | 1.6.5.3, 1.6.5.9 | MetaCyc_GI59_953_MONOMER or MetaCyc_GI59_1268_MONOMER | -
MNXR62045_i | 5 H(+) + NADH(2-) + L-glutamine residue ⇌ 4 H(+) + an ubiquinol + NAD(+) | intracellular | 1.6.5.3 | MetaCyc_GI59_953_MONOMER or MetaCyc_GI59_1268_MONOMER | -
MNXR63906_i | 4 H(+) + 2 H2O + 2 L-glutamine residue ⇌ 4 H(+) + 2 an ubiquinol + dioxygen | intracellular | 1.10.3.- | MetaCyc_GI59_1769_MONOMER | -
MNXR62587_i | 5 H(+) + 2 H2O + 2 L-glutamine residue ⇌ 5 H(+) + 2 an ubiquinol + dioxygen | intracellular | 1.10.3.10, 1.10.3.11 | MetaCyc_GI59_1769_MONOMER | -
MNXR26753_i | 2 plastoquinol-9 + dioxygen ⇌ 2 plastoquinone-9 + 2 H2O + 4 hnu | intracellular | 1.10.3.9 | - | -
Plastoquinol:oxidized-plastocyanin oxidoreductase | 2 H(+) + plastoquinol-9 + 2 an oxidized plastocyanin ⇌ 4 H(+) + plastoquinone-9 + 2 a reduced plastocyanin | intracellular | 1.10.9.1, 1.10.99.1 | - | -
MNXR22015_i | plastoquinol-9 + 9,9',15-tri-cis-zeta-carotene ⇌ plastoquinone-9 + 15,9'-di-cis-phytofluene | intracellular | 1.3.5.5 | MetaCyc_GI59_318_MONOMER | -
MNXR22014_i | plastoquinol-9 + 15,9'-di-cis-phytofluene ⇌ plastoquinone-9 + 15-cis-phytoene | intracellular | 1.3.5.5 | MetaCyc_GI59_318_MONOMER | -
MNXR21412_i | 2 plastoquinol-9 + 9,9',15-tri-cis-zeta-carotene ⇌ 2 plastoquinone-9 + 15-cis-phytoene | intracellular | 1.3.5.5 | MetaCyc_GI59_318_MONOMER | -
MNXR62927_i | 2 trans,trans,cis-Geranylgeranyl diphosphate ⇌ 2 diphosphate(3-) + 15-cis-phytoene | intracellular | 2.5.1.32 | MetaCyc_GI59_319_MONOMER | -
MNXR20176_i | a biotinylated [BCCP monomer] + diphosphate(3-) + AMP ⇌ a [biotin-carboxyl-carrier protein monomer] + ATP + biotin | intracellular | 6.3.4.15 | MetaCyc_GI59_1420_MONOMER | -
MNXR20224_i | acetate + ATP + a [citrate-lyase] (thiol form) ⇌ diphosphate(3-) + AMP + a [citrate-lyase] (acetyl form) | intracellular | 6.2.1.22 | - | -
MNXR19391_i | S-acetylphosphopantotheine(2-) + a [citrate-lyase] (thiol form) ⇌ D-pantetheine 4'-phosphate + a [citrate-lyase] (acetyl form) | intracellular | 2.3.1.49 | - | -
MNXR20227_i | 6 H2O + a [citrate-lyase] (acetyl form) ⇌ 6 acetate + a [citrate-lyase] (thiol form) | intracellular | 3.1.2.16 | - | -
MNXR20754_i | H(+) + phenylmercury acetate ⇌ Hg(2+) + benzene + acetate | intracellular | 4.99.1.2 | - | -
MNXR23047_i | H2O + dioxygen + acetaldehyde ⇌ H(+) + hydrogen peroxide + acetate | intracellular | 1.2.3.1 | MetaCyc_GI59_1923_MONOMER or MetaCyc_GI59_3393_MONOMER | -
MNXR36842_i | H2O + acetylxylan ⇌ acetate + xylan | intracellular | 3.1.1.72 | MetaCyc_GI59_3302_MONOMER | -
O3-Acetyl-L-serine acetate-lyase (adding hydrogen sulfide) | 2 H(+) + acetate + L-selenocysteine zwitterion ⇌ H(+) + O-acetyl-L-serine zwitterion + hydrogen selenide | intracellular | 2.5.1.47 | MetaCyc_GI59_2415_MONOMER | -
O-acetyl-L-homoserine:methanethiol 3-amino-3-carboxypropyltransferase | H(+) + acetate + L-methionine zwitterion ⇌ methanethiol + O-acetyl-L-homoserine zwitterion | intracellular | 2.5.1.49, 4.2.99.10 | MetaCyc_GI59_1474_MONOMER | -
RXN-14007 | 1-methylthio-xylulose 5-phosphate: C6H11O7PS + 2 H(+) ⇌ 1-deoxy-D-xylulose 5-phosphate(2-) + methanethiol | intracellular | - | - | -
R07464 | 4-methyl-5-(2-phosphonatooxyethyl)thiazole(2-) ⇌ C15815 + 1-deoxy-D-xylulose 5-phosphate(2-) + L-tyrosine zwitterion | intracellular | - | AAur_2762 | -
R07465 | 2-iminoacetate + C15815 + L-tyrosine zwitterion ⇌ 4-methyl-5-(2-phosphonatooxyethyl)thiazole(2-) | intracellular | - | AAur_2762 | -
MNXR24802_i | 2-iminoacetate + 1-deoxy-D-xylulose 5-phosphate(2-) + a thiocarboxy-adenylated-[ThiS-Protein] ⇌ a ThiS sulfur-carrier protein + 2 H2O + (R,Z)- 2-(2-carboxy-4-methylthiazol-5(2H)-ylidene)ethyl phosphate | intracellular | 2.8.1.10 | MetaCyc_GI59_2761_MONOMER | -
MNXR24017_i | diphosphate(3-) + a carboxy-adenylated-[ThiS sulfur-carrier protein] ⇌ a ThiS sulfur-carrier protein + ATP | intracellular | 2.7.7.73 | - | -
MNXR62641_i | 2 H(+) + 2-Methyl-4-amino-5-hydroxymethylpyrimidine diphosphate + (R,Z)- 2-(2-carboxy-4-methylthiazol-5(2H)-ylidene)ethyl phosphate ⇌ diphosphate(3-) + CO(2) + thiamine(1+) monophosphate(2-) | intracellular | 2.5.1.3 | MetaCyc_GI59_2368_MONOMER or MetaCyc_GI59_2764_MONOMER | -
N-carbamoyl-L-amino acid amidohydrolase | CO(2) + NH4(+) + an L-amino acid ⇌ N-carbamoyl-L-amino acid + H2O | intracellular | 3.5.1.87 | MetaCyc_GI59_748_MONOMER | -
MNXR20554_i | (S)-3-methyl-2-oxovalerate + an [apo BCAA dehydrogenase E2 protein] N6-lipoyl-L-lysine ⇌ [lipoamide acyltransferase] N6-S-[2-methylbutanoyl]dihydrolipoyl-L-lysine + CO(2) | intracellular | 1.2.4.4 | - | -
MNXR37192_i | 2-methylbutanoyl-CoA + an [apo BCAA dehydrogenase E2 protein] N6-dihydrolipoyl-L-lysine ⇌ [lipoamide acyltransferase] N6-S-[2-methylbutanoyl]dihydrolipoyl-L-lysine + CoA | intracellular | 2.3.1.168 | - | -
(S)-3-methyl-2-oxopentanoate:NAD+ 2-oxidoreductase (CoA-methylbutanoylating) | CoA + (S)-3-methyl-2-oxovalerate + NAD(+) ⇌ NADH(2-) + CO(2) + 2-methylbutanoyl-CoA | intracellular | 1.2.1.-, 1.2.1.25 | MetaCyc_GI59_1756_MONOMER | -
MNXR36760_i | an oxidized electron-transfer flavoprotein + 2-methylbutanoyl-CoA ⇌ a reduced electron-transfer flavoprotein + 2-methylbut-2-enoyl-CoA | intracellular | 1.3.8.5 | - | -
MNXR24757_i | H2O + an oxidized electron-transfer flavoprotein + sarcosine ⇌ a reduced electron-transfer flavoprotein + glycine + formaldehyde | intracellular | 1.5.8.3 | - | -
MNXR20180_i | crotonoyl-CoA(4-) + a reduced electron-transfer flavoprotein ⇌ an oxidized electron-transfer flavoprotein + butanoyl-CoA | intracellular | 1.3.8.1 | - | -
MNXR20309_i | H2O + an oxidized electron-transfer flavoprotein + N,N-dimethylglycine zwitterion ⇌ a reduced electron-transfer flavoprotein + sarcosine + formaldehyde | intracellular | 1.5.8.4 | MetaCyc_GI59_484_MONOMER | -
MNXR63112_i | an oxidized electron-transfer flavoprotein + decanoyl-CoA ⇌ a reduced electron-transfer flavoprotein + trans-dec-2-enoyl-CoA | intracellular | 1.3.8.7 | MetaCyc_GI59_1530_MONOMER or MetaCyc_GI59_2145_MONOMER or MetaCyc_GI59_3771_MONOMER | -